A KEGG organism pathway
Organism: Klebsiella sp. MPUS7 (Prokaryotes > Bacteria > Enterobacteria > Klebsiella)
Derived from the reference map by orthology, which does not show that the pathway is active here.
Only part of this genome's gene assignments is listed here.

## Reaction sequence 1
1. Sulfate <=> Adenylyl sulfate. ATP + Sulfate <=> Diphosphate + Adenylyl sulfate (R00529, EC 2.7.7.4). Catalysed by sulfate adenylyltransferase subunit 1: cysN (GUC22_05090); sulfate adenylyltransferase subunit 2: cysD (GUC22_05085).
2. Adenylyl sulfate => 3'-Phosphoadenylyl sulfate. ATP + Adenylyl sulfate <=> ADP + 3'-Phosphoadenylyl sulfate (R00509, EC 2.7.1.25). Catalysed by adenylylsulfate kinase: cysC (GUC22_05095).
3. 3'-Phosphoadenylyl sulfate => Sulfite. Thioredoxin + 3'-Phosphoadenylyl sulfate <=> Thioredoxin disulfide + Sulfite + Adenosine 3',5'-bisphosphate (R02021, EC 1.8.4.8). Catalysed by phosphoadenosine phosphosulfate reductase: cysH (GUC22_05070).
4. Sulfite <=> Hydrogen sulfide. Hydrogen sulfide + 3 NADP+ + 3 H2O <=> Sulfite + 3 NADPH + 3 H+ (R00858, EC 1.8.1.2). Catalysed by sulfite reductase (NADPH) flavoprotein alpha-component: cysJ (GUC22_05060); sulfite reductase (NADPH) hemoprotein beta-component: cysI (GUC22_05065).

## Further reactions
  L-Serine => O-Acetyl-L-serine. L-Serine + Acetyl-CoA <=> O-Acetyl-L-serine + CoA (R00586, EC 2.3.1.30). Catalysed by serine O-acetyltransferase: cysE (GUC22_00780).
  3'-Phosphoadenylyl sulfate => Adenylyl sulfate. 3'-Phosphoadenylyl sulfate + H2O <=> Adenylyl sulfate + Orthophosphate (R00508, EC 3.1.3.7). Catalysed by 3'(2'), 5'-bisphosphate nucleotidase: cysQ (GUC22_24295).
  O-Succinyl-L-homoserine + Hydrogen sulfide => Succinate + L-Homocysteine. O-Succinyl-L-homoserine + Hydrogen sulfide <=> L-Homocysteine + Succinate (R01288, EC 2.5.1.48). Catalysed by cystathionine gamma-synthase: metB (GUC22_26425).
  Dimethyl sulfoxide => Dimethyl sulfide. Dimethyl sulfide + Menaquinone + H2O <=> Dimethyl sulfoxide + Menaquinol (R09501, EC 1.8.5.3). Catalysed by anaerobic dimethyl sulfoxide reductase subunit A: dmsA (GUC22_17580); anaerobic dimethyl sulfoxide reductase subunit B: dmsB (GUC22_11975), dmsB (GUC22_17575).
  Thiosulfate => Sulfite. Thiosulfate + Cyanide ion <=> Sulfite + Thiocyanate (R01931, EC 2.8.1.1). Catalysed by thiosulfate/3-mercaptopyruvate sulfurtransferase: sseA (GUC22_06510); thiosulfate sulfurtransferase: glpE (GUC22_01770); thiosulfate sulfurtransferase: pspE (GUC22_14980).
  L-Homoserine => O-Succinyl-L-homoserine. Succinyl-CoA + L-Homoserine <=> CoA + O-Succinyl-L-homoserine (R01777, EC 2.3.1.46). Catalysed by homoserine O-succinyltransferase/O-acetyltransferase: metA (GUC22_25585).
  Taurine => Sulfite. Taurine + 2-Oxoglutarate + Oxygen <=> Sulfite + Aminoacetaldehyde + Succinate + CO2 (R05320, EC 1.14.11.17). Catalysed by taurine dioxygenase: tauD (GUC22_21210).
  Alkanesulfonate => Sulfite. Alkanesulfonate + Reduced FMN + Oxygen <=> Aldehyde + FMN + Sulfite + H2O (R07210, EC 1.14.14.5). Catalysed by FMN reductase: ssuE (GUC22_17365).
  Methanesulfonic acid => Sulfite. Methanesulfonic acid + Reduced FMN + Oxygen <=> FMN + Sulfite + H2O + Formaldehyde (R10206, EC 1.14.14.34, 1.14.14.5). Catalysed by FMN reductase: ssuE.

## Other genes on the map
  cysT (GUC22_06920): sulfate/thiosulfate transport system permease protein [K02046]
  tauB (GUC22_21220): taurine transport system ATP-binding protein [K10831; EC 7.6.2.7]
  tauA (GUC22_21225): taurine transport system substrate-binding protein [K15551]
  ssuB (GUC22_17375): aliphatic sulfonates ABC transporter ATP-binding protein [K15555; EC 7.6.2.14]

The pathway described above: Sulfur metabolism - Klebsiella sp. MPUS7
KEGG pathway klp00920
Class: Metabolism > Energy metabolism

## Modules complete in this genome
  Cysteine biosynthesis, serine => cysteine (M00021)
  Assimilatory sulfate reduction, sulfate => H2S (M00176)
